Leaf67 (apachecolab/GEM-Generation-Pipeline): CoA synthesis
Organism: an organism or community that the file does not name
8 reactions and 6 genes.

1. Dephospho-CoA kinase, EC 2.7.1.24
   ATP + Dephospho-CoA -> ADP + Coenzyme A + H+  (cytosol)
   Genes: WP_055999214.1

2. 3-methyl-2-oxobutanoate hydroxymethyltransferase, EC 2.1.2.11
   3-Methyl-2-oxobutanoate + H_2O + 5,10-Methylenetetrahydrofolate -> 2-Dehydropantoate + 5,6,7,8-Tetrahydrofolate  (cytosol)
   Genes: WP_055995914.1

3. 2-dehydropantoate 2-reductase, EC 1.1.1.169
   2-Dehydropantoate + H+ + Nicotinamide adenine dinucleotide phosphate - reduced -> Nicotinamide adenine dinucleotide phosphate + (R)-Pantoate  (cytosol)
   Genes: WP_055994668.1

4. Pantothenate synthase, EC 6.3.2.1
   Beta-Alanine + ATP + (R)-Pantoate -> AMP + H+ + (R)-Pantothenate + Diphosphate  (cytosol)
   Genes: WP_056000316.1

5. Pantothenate kinase, EC 2.7.1.33
   ATP + (R)-Pantothenate -> D-4'-Phosphopantothenate + ADP + H+  (cytosol)
   Genes: WP_055999351.1

6. Phosphopantothenate-cysteine ligase, EC 6.3.2.5
   D-4'-Phosphopantothenate + CTP + L-Cysteine -> N-((R)-4-Phosphopantothenoyl)-L-cysteine + CMP + H+ + Diphosphate  (cytosol)
   Genes: WP_056001963.1

7. Phosphopantothenoylcysteine decarboxylase, EC 4.1.1.36
   N-((R)-4-Phosphopantothenoyl)-L-cysteine + H+ -> CO_2 + Pantetheine 4'-phosphate  (cytosol)
   Genes: WP_056001963.1

8. Pantoate---beta-alanine ligase, EC 6.3.2.1
   Beta-Alanine + ATP + (R)-Pantoate -> AMP + H+ + (R)-Pantothenate + Diphosphate  (cytosol)
   Genes: WP_056000316.1

Genes: WP_055999214.1, WP_055994668.1, WP_055995914.1, WP_056000316.1, WP_055999351.1, WP_056001963.1